Gut microbiome atlas model msp_0277: Pentose and glucuronate interconversions
Organism: [Eubacterium] sp. CAG:251 / [Clostridium] sp. A254.MGS-251 (metagenomic species pangenome msp_0277)
22 reactions.
The model file names no subsystems; reactions are grouped by the subsystem or pathway that their identifiers have in BiGG, VMH, KEGG or MetaCyc, so a group may be only a fragment of its pathway.

1. 2,5-dioxopentanoate:NADP+ 5-oxidoreductase, EC 1.2.1.26
   H2O + NADP + 2,5-Dioxopentanoate -> NADPH + 2-Oxoglutarate + 2 H+  (cytosol)

2. UTP:alpha-D-glucose-1-phosphate uridylyltransferase, EC 2.7.7.9
   UTP + Glucose-1-phosphate <-> PPi + UDP-glucose  (cytosol)

3. UDPglucose:NAD+ oxidoreductase, EC 1.1.1.22
   H2O + 2 NAD + UDP-glucose -> 2 NADH + 3 H+ + UDPglucuronate  (cytosol)

4. D-xylose:NADP+ 1-oxidoreductase, EC 1.1.1.179
   NADP + Xylose <-> NADPH + H+ + D-Xylonolactone  (cytosol)

5. D-Xylose ketol-isomerase, EC 5.3.1.5
   Xylose <-> D-Lyxulose  (cytosol)

6. ATP:D-xylulose 5-phosphotransferase, EC 2.7.1.17
   ATP + D-Lyxulose -> ADP + D-Xylulose5-phosphate  (cytosol)

7. L-ribulose-5-phosphate 4-epimerase, EC 5.1.3.4
   L-ribulose-5-phosphate <-> D-Xylulose5-phosphate  (cytosol)

8. D-arabinitol:NADP+ oxidoreductase, EC 1.1.1.287
   NADPH + H+ + D-Lyxulose -> NADP + D-Lyxitol  (cytosol)

9. D-arabinitol:NADP+ oxidoreductase, EC 1.1.1.287
   NADP + D-Lyxitol <-> NADPH + H+ + D-Ribulose  (cytosol)

10. ATP:D-ribulose 5-phosphotransferase, EC 2.7.1.16, 2.7.1.47
   ATP + D-Ribulose -> ADP + D-Ribulose5-phosphate  (cytosol)

11. D-Ribitol-5-phosphate:NADP+ 2-oxidoreductase, EC 1.1.1.137
   NADP + Ribitol 5-phosphate <-> NADPH + H+ + D-Ribulose5-phosphate  (cytosol)

12. 2-Dehydro-3-deoxy-D-gluconate:NAD+ 5-oxidoreductase, EC 1.1.1.125, 1.1.1.127
   NADH + H+ + 2,5-Diketo-3-deoxy-D-gluconate -> NAD + 2-keto-3-deoxygluconate  (cytosol)

13. L-Arabinose ketol-isomerase, EC 5.3.1.4
   L-Arabinose <-> L-Ribulose  (cytosol)

14. ATP:L-ribulose 5-phosphotransferase, EC 2.7.1.16
   ATP + L-Ribulose -> ADP + L-ribulose-5-phosphate  (cytosol)

15. ATP:L-rhamnulose 1-phosphotransferase, EC 2.7.1.5
   ATP + L-Lyxulose <-> ADP + L-Xylulose 1-phosphate  (cytosol)

16. D-Altronate:NAD+ 3-oxidoreductase, EC 1.1.1.58
   NAD + D-Altronate <-> NADH + H+ + D-Tagaturonate  (cytosol)

17. D-Galacturonate ketol-isomerase, EC 5.3.1.12
   D-Galacturonate <-> D-Tagaturonate  (cytosol)

18. CTP:D-ribitol-5-phosphate cytidylyltransferase, EC 2.7.7.40
   CTP + Ribitol 5-phosphate <-> PPi + CDP-ribitol  (cytosol)

19. D-mannonate hydro-lyase, EC 4.2.1.8
   D-Mannonate -> H2O + 2-keto-3-deoxygluconate  (cytosol)

20. rxn05122, EC 3.2.1.67
   H2O + Digalacturonate -> 2 D-Galacturonate  (cytosol)

21. beta-D-Glucuronoside glucuronosohydrolase, EC 3.2.1.31
   H2O + Glucuronide -> Alcohol + Glucuronate  (cytosol)

22. D-Glucuronate ketol-isomerase, EC 5.3.1.12
   Glucuronate <-> D-Fructuronate  (cytosol)